Vitamin B2 metabolism in Escherichia coli str K 12 substr MG1655
Subsystem of AGORA2 Escherichia coli str K 12 substr MG1655, a genome-scale metabolic model of Escherichia coli str K 12 substr MG1655, version 2.01. It holds 15 reactions and 14 genes.

1. 3,4-Dihydroxy-2-butanone-4-phosphate synthase, EC 4.1.99.12
   D-ribulose 5-phosphate(2-) => 3,4-dihydroxy-2-butanone 4-phosphate + Formate + proton  (cytosol)
   Genes: 511145.12.3134_6.peg
   MetaNetX MNXR26412

2. riboflavin synthase, EC 2.5.1.9
   4-(1-D-Ribitylamino)-5-aminouracil + 3,4-dihydroxy-2-butanone 4-phosphate => 6,7-Dimethyl-8-(1-D-ribityl)lumazine + 2 Water + hydrogenphosphate  (cytosol)
   Genes: 511145.12.431_8.peg
   MetaNetX MNXR82301

3. riboflavin synthase, EC 2.5.1.9
   2 6,7-Dimethyl-8-(1-D-ribityl)lumazine => 4-(1-D-Ribitylamino)-5-aminouracil + Riboflavin  (cytosol)
   Genes: 511145.12.1735_10.peg
   MetaNetX MNXR84099

4. Riboflavin Kinase, EC 2.7.1.26
   ATP + Riboflavin => ADP + FMN + proton  (cytosol)
   Genes: 511145.12.22_19_17.peg
   KEGG R00549; MetaNetX MNXR103429

5. FMN Adenylyltransferase, EC 2.7.7.2
   ATP + FMN + proton => Flavin adenine dinucleotide oxidized + Diphosphate  (cytosol)
   Genes: 511145.12.22_19_17.peg
   Rhea 17240; KEGG R00161; MetaNetX MNXR95501

6. FMN reductase, EC 1.5.1.29
   FMN + proton + Nicotinamide adenine dinucleotide - reduced => Reduced FMN + Nicotinamide adenine dinucleotide  (cytosol)
   Genes: 511145.12.peg.971
   MetaNetX MNXR69003

7. FMN reductase, EC 1.5.1.29
   FMN + proton + Nicotinamide adenine dinucleotide phosphate - reduced => Reduced FMN + Nicotinamide adenine dinucleotide phosphate  (cytosol)
   Genes: 511145.12.peg.879 or 511145.12.peg.971
   MetaNetX MNXR68997

8. diaminohydroxyphosphoribosylaminopryrimidine deaminase (25drapp), EC 3.5.4.26
   2,5-Diamino-6-(ribosylamino)-4-(3H)-pyrimidinone 5-phosphate + Water + proton => 5-Amino-6-(5-phosphoribosylamino)uracil + Ammonium  (cytosol)
   Genes: 511145.12.430_2_5.peg

9. 5-amino-6-(5-phosphoribosylamino)uracil reductase, EC 1.1.1.193
   5-Amino-6-(5-phosphoribosylamino)uracil + proton + Nicotinamide adenine dinucleotide phosphate - reduced => 5-Amino-6-(5-phosphoribitylamino)uracil + Nicotinamide adenine dinucleotide phosphate  (cytosol)
   Genes: 511145.12.430_2_5.peg
   MetaNetX MNXR745

10. pyrimidine phosphatase, EC 3.1.3.-
   5-Amino-6-(5-phosphoribitylamino)uracil + Water => 4-(1-D-Ribitylamino)-5-aminouracil + hydrogenphosphate  (cytosol)
   MetaNetX MNXR4352

11. Ferroxidase, EC 1.16.3.1
   4 Fe2+ + 4 proton + O2 => 4 Fe3+ + 2 Water  (cytosol)
   Genes: 511145.12.peg.839
   MetaNetX MNXR2250

12. GTP cyclohydrolase II, EC 3.5.4.25
   GTP + 3 Water => 2,5-Diamino-6-hydroxy-4-(5-phosphoribosylamino)-pyrimidine + Formate + 2 proton + Diphosphate  (cytosol)
   Genes: 511145.12.1328.peg
   MetaNetX MNXR2835

13. diaminohydroxyphosphoribosylaminopyrimidine deaminase, EC 3.5.4.26
   2,5-Diamino-6-hydroxy-4-(5-phosphoribosylamino)-pyrimidine + Water + proton => 5-Amino-6-(5-phosphoribosylamino)uracil + Ammonium  (cytosol)
   Genes: 511145.12.peg.430
   MetaNetX MNXR82287

14. GTP diphosphokinase, EC 2.7.6.5
   ATP + GTP => AMP + Guanosine 3-diphosphate 5-triphosphate + proton  (cytosol)
   Genes: 511145.12.peg.2884 or 511145.12.peg.3770
   MetaNetX MNXR69192

15. 5-Nucleotidase (dTMP), EC 3.1.3.35, 3.1.3.5, 3.1.3.89
   Water + NMN => hydrogenphosphate + N-Ribosylnicotinamide  (cytosol)
   Genes: 511145.12.peg.4176 or 511145.12.peg.500
   MetaNetX MNXR15016